Sterol Biosynthesis in an organism or community that the file does not name
Subsystem of SRR9222021.asm1 (Gibbons-Lab/2021_microbiome_course_data), a genome-scale metabolic model of an organism or community that the file does not name. It holds 4 reactions and 1 gene.
The model file names no subsystems; reactions are grouped by the subsystem or pathway that their identifiers have in BiGG, VMH, KEGG or MetaCyc, so a group may be only a fragment of its pathway.

reaction | equation | compartment | EC | gene rule | PMID
HMGCOAR: Hydroxymethylglutaryl CoA reductase | CoA + R Mevalonate + 2 NADP+ ⇌ 2 H+ + Hydroxymethylglutaryl CoA + 2 NADPH | cytosol | 1.1.1.34 | - | -
MEVK1: Mevalonate kinase  atp | ATP + R Mevalonate → R 5 Phosphomevalonate + ADP + H+ | cytosol | 2.7.1.36 | k141_6_27 | -
PMEVK: Phosphomevalonate kinase | R 5 Phosphomevalonate + ATP → R 5 Diphosphomevalonate + ADP | cytosol | 2.7.4.2 | - | -
DPMVD: Diphosphomevalonate decarboxylase | R 5 Diphosphomevalonate + ATP → ADP + CO2 + Isopentenyl diphosphate + Phosphate | cytosol | 4.1.1.33 | - | -